Pantothenate and CoA biosynthesis in Homo sapiens
Subsystem of MCF-7 (SysBioChalmers/EnzymeConstrained_humanModels), a genome-scale metabolic model of Homo sapiens. It holds 19 reactions and 12 genes.

- ATP + pantetheine → pmet_HMR_4714 in the cytosol. (arm), encoded by PANK3 or PANK2 or PANK1 or PANK4 or ENSG00000253861.
- ATP + pantetheine → pmet_HMR_4715 in the mitochondria. (arm), encoded by PANK3 or PANK2 or PANK1 or PANK4 or ENSG00000253861.
- N-pantothenoylcysteine → pmet_HMR_4716 in the cytosol. (arm), encoded by GCDH or SYCE2.
- ATP + pantothenate → pmet_HMR_4718 in the cytosol. (arm), encoded by PANK3 or PANK2 or PANK1 or PANK4 or ENSG00000253861.
- CTP [cytosol] + cysteine [cytosol] + D-4-phosphopantothenate [cytosol] + 0.000524109 prot_Q9HAB8 [extracellular] → (R)-4-phosphopantothenoyl-cysteine [cytosol] + CMP [cytosol] + PPi [cytosol]. (No1), encoded by PPCS.
- (R)-4-phosphopantothenoyl-cysteine [cytosol] + 9.57854e-05 prot_Q96CD2 [extracellular] → CO2 [cytosol] + phosphopantetheine [cytosol]. (No1), encoded by PPCDC.
- ATP [cytosol] + phosphopantetheine [cytosol] + 6.10903e-05 prot_Q13057 [extracellular] → dephospho-CoA [cytosol] + PPi [cytosol]. (No1), encoded by COASY.
- ATP [cytosol] + dephospho-CoA [cytosol] + 6.10903e-05 prot_Q13057 [extracellular] → ADP [cytosol] + CoA [cytosol]. (No1), encoded by COASY.
- dephospho-CoA [cytosol] + H2O [cytosol] + 4.2735e-07 prot_P22413 [extracellular] → AMP [cytosol] + phosphopantetheine [cytosol]. (No1), encoded by ENPP1.
- dephospho-CoA [cytosol] + PPi [cytosol] + 5.72384e-05 prot_Q13057 [extracellular] → ATP [cytosol] + phosphopantetheine [cytosol]. (reversible) (No1), encoded by COASY.
- (R)-4-phosphopantothenoyl-cysteine + ADP → pmet_HMR_4730 in the cytosol. (arm), encoded by PANK3 or PANK2 or PANK1 or PANK4 or ENSG00000253861.
- (R)-4-phosphopantothenoyl-cysteine + ADP → pmet_HMR_4731 in the mitochondria. (arm), encoded by PANK3 or PANK2 or PANK1 or PANK4 or ENSG00000253861.
- (R)-4-phosphopantothenoyl-cysteine [mitochondria] + 9.57854e-05 prot_Q96CD2 [extracellular] → CO2 [mitochondria] + phosphopantetheine [mitochondria]. (No1), encoded by PPCDC.
- ATP [mitochondria] + phosphopantetheine [mitochondria] + 6.10903e-05 prot_Q13057 [extracellular] → dephospho-CoA [mitochondria] + PPi [mitochondria]. (No1), encoded by COASY.
- ATP [mitochondria] + dephospho-CoA [mitochondria] + 6.10903e-05 prot_Q13057 [extracellular] → ADP [mitochondria] + CoA [mitochondria]. (No1), encoded by COASY.
- ATP + N-pantothenoylcysteine → pmet_HMR_4730_REV in the cytosol. (reversible) (arm), encoded by PANK3 or PANK2 or PANK1 or PANK4 or ENSG00000253861.
- ATP + N-pantothenoylcysteine → pmet_HMR_4731_REV in the mitochondria. (reversible) (arm), encoded by PANK3 or PANK2 or PANK1 or PANK4 or ENSG00000253861.
- [ACP] + H2O → apo-[ACP] + phosphopantetheine in the cytosol. HMR_4498 (EC 3.1.4.14), no gene assigned.
- apo-[ACP] [cytosol] + CoA [cytosol] + 9.92063e-05 prot_Q9NRN7 [extracellular] → [ACP] [cytosol] + PAP [cytosol]. (No1), encoded by AASDHPPT.

Genes: COASY, AASDHPPT, PANK3, PANK2, PANK1, PANK4, ENSG00000253861, GCDH, SYCE2, PPCS, PPCDC, ENPP1